Pathway: Aminobenzoate degradation - Leifsonia sp. ZF2019
KEGG pathway leiz00627
Organism: Leifsonia sp. ZF2019 (Prokaryotes > Bacteria > Actinomycetota > Leifsonia)
The steps and any description are KEGG's general ones. This genome's genes are matched to them by orthology.
Only part of this genome's gene assignments is listed here.
Class: Metabolism > Xenobiotics biodegradation and metabolism

[Reactions]
* Benzamide => Benzoate. Benzamide + H2O <=> Benzoate + Ammonia (R05590, EC 3.5.1.4). Catalysed by amidase: IT072_06370.
